Path2Models BMID000000142250: Chlorocyclohexane and chlorobenzene degradation
Organism: Escherichia coli O55:H7 str. RM12579
8 reactions and 4 genes.
The model assigns no subsystems; reactions are grouped by the KEGG pathway of their KEGG reaction, so a group may be only a fragment of its pathway. Arrows are two-way because the pipeline did not curate directions.

- H2O + trans-dienelactone <-> H(+) + maleylacetate in the intracellular. 4-carboxymethylenebut-2-en-4-olide lactonohydrolase (EC 3.1.1.45), encoded by ECO55CA74_17750 or ECO55CA74_22195.
- H2O + 4-carboxylatomethylenebut-2-en-4-olide <-> H(+) + maleylacetate in the intracellular. 4-Carboxymethylenebut-2-en-4-olide lactonohydrolase (EC 3.1.1.45), encoded by ECO55CA74_17750 or ECO55CA74_22195.
- H2O + 2,5-dichloro-trans-dienelactone <-> H(+) + 2,5-dichloro-4-oxohex-2-enedioate(2-) in the intracellular. 4-carboxymethylenebut-2-en-4-olide lactonohydrolase (EC 3.1.1.45), encoded by ECO55CA74_17750 or ECO55CA74_22195.
- H2O + cis-2-chloro-4-carboxylatomethylenebut-2-en-1,4-olide <-> H(+) + 2-chloromaleylacetate in the intracellular. R05511 (EC 3.1.1.45), encoded by ECO55CA74_17750 or ECO55CA74_22195.
- H2O + protoanemonin <-> H(+) + cis-Acetylacrylate in the intracellular. Protoanemonin lactonohydrolase (EC 3.1.1.45), encoded by ECO55CA74_17750 or ECO55CA74_22195.
- H2O + 2,3,5-Trichlorodienelactone <-> H(+) + 2,3,5-trichloromaleylacetic acid in the intracellular. 2,3,5-trichlorodienelactone lactonohydrolase (EC 3.1.1.45), encoded by ECO55CA74_17750 or ECO55CA74_22195.
- H(+) + NADH(2-) + benzene + dioxygen <-> cis-1,2-dihydrobenzene-1,2-diol + NAD(+) in the intracellular. benzene,NADH:oxygene 1,2-oxidoreductase (EC 1.14.12.3), encoded by ECO55CA74_15195 or ECO55CA74_15205.
- H2O + Cl(-) + 5-chlorohydroxyquinol + 2 NAD(+) <-> H(+) + 2 NADH(2-) + 2,5-dichloro-p-quinol + dioxygen in the intracellular. R05446 (EC 1.14.13.-), encoded by ECO55CA74_15205.

Genes: ECO55CA74_17750, ECO55CA74_22195, ECO55CA74_15195, ECO55CA74_15205